Pentose and glucuronate interconversions in Bacteroides cellulosilyticus DSM 14838
Subsystem of . (ModelSEED/MicrobiomeNotebooks), a genome-scale metabolic model of Bacteroides cellulosilyticus DSM 14838. It holds 18 reactions and 19 genes.
The model file names no subsystems; reactions are grouped by the subsystem or pathway that their identifiers have in BiGG, VMH, KEGG or MetaCyc, so a group may be only a fragment of its pathway.

1. UDP-glucose:NAD+ 6-oxidoreductase (rxn00211_c0), EC 1.1.1.22
   H2O + 2 NAD + UDP-glucose <=> 2 NADH + 3 H+ + UDPglucuronate  (cytosol)
   Genes: EHKDKA_13050 or EHKDKA_18730

2. ATP:D-ribulose 5-phosphotransferase (rxn01114_c0), EC 2.7.1.16, 2.7.1.47
   ATP + D-Ribulose => ADP + H+ + D-Ribulose5-phosphate  (cytosol)
   Genes: EHKDKA_22135

3. 5-Dehydro-4-deoxy-D-glucuronate ketol-isomerase (rxn03043_c0), EC 5.3.1.17
   5-Dehydro-4-deoxy-D-glucuronate <=> 2,5-Diketo-3-deoxy-D-gluconate  (cytosol)
   Genes: EHKDKA_06360

4. 2-Dehydro-3-deoxy-D-gluconate:NAD+ 5-oxidoreductase (rxn01124_c0), EC 1.1.1.125, 1.1.1.127
   NAD + 2-keto-3-deoxygluconate <=> NADH + H+ + 2,5-Diketo-3-deoxy-D-gluconate  (cytosol)
   Genes: EHKDKA_06365

5. L-Arabinose aldose-ketose-isomerase (rxn01292_c0), EC 5.3.1.4
   L-Arabinose <=> L-Ribulose  (cytosol)
   Genes: EHKDKA_22130

6. ATP:L-ribulose 5-phosphotransferase (rxn01763_c0), EC 2.7.1.16
   ATP + L-Ribulose => ADP + H+ + L-ribulose-5-phosphate  (cytosol)
   Genes: EHKDKA_22135

7. L-ribulose-5-phosphate 4-epimerase (rxn04082_c0), EC 5.1.3.4
   L-ribulose-5-phosphate <=> D-Xylulose5-phosphate  (cytosol)
   Genes: EHKDKA_22125

8. D-xylose aldose-ketose-isomerase (rxn01044_c0), EC 5.3.1.5
   Xylose <=> D-Lyxulose  (cytosol)
   Genes: EHKDKA_19005

9. ATP:D-xylulose 5-phosphotransferase (rxn01199_c0), EC 2.7.1.17
   ATP + D-Lyxulose => ADP + H+ + D-Xylulose5-phosphate  (cytosol)
   Genes: EHKDKA_19010

10. D-Galacturonate aldose-ketose-isomerase (rxn01457_c0), EC 5.3.1.12
   D-Galacturonate <=> D-Tagaturonate  (cytosol)
   Genes: EHKDKA_18830

11. D-Altronate:NAD+ 3-oxidoreductase (rxn01857_c0), EC 1.1.1.58
   NAD + D-Altronate <=> NADH + H+ + D-Tagaturonate  (cytosol)
   Genes: EHKDKA_18820

12. D-Galacturonate aldose-ketose-isomerase (rxn15293_c0), EC 5.3.1.12
   galacturonate <=> D-Tagaturonate  (cytosol)
   Genes: EHKDKA_18830

13. ATP:L-xylulose 1-phosphotransferase (rxn01390_c0), EC 2.7.1.5
   ATP + L-Lyxulose => ADP + H+ + L-Xylulose 1-phosphate  (cytosol)
   Genes: EHKDKA_02240 or EHKDKA_18060

14. D-altronate hydro-lyase (2-dehydro-3-deoxy-D-gluconate-forming) (rxn01122_c0), EC 4.2.1.7
   D-Altronate => H2O + 2-keto-3-deoxygluconate  (cytosol)
   Genes: EHKDKA_17715

15. D-Mannonate:NAD+ 5-oxidoreductase (rxn01775_c0), EC 1.1.1.57
   NAD + D-Mannonate <=> NADH + H+ + D-Fructuronate  (cytosol)
   Genes: EHKDKA_04360 or EHKDKA_12150

16. D-glucuronate aldose-ketose-isomerase (rxn01080_c0), EC 5.3.1.12
   Glucuronate <=> D-Fructuronate  (cytosol)
   Genes: EHKDKA_18830

17. D-mannonate hydro-lyase (rxn03885_c0), EC 4.2.1.8
   D-Mannonate => H2O + 2-keto-3-deoxygluconate  (cytosol)
   Genes: EHKDKA_04365 or EHKDKA_12155

18. L-lyxose aldose-ketose-isomerase (rxn01394_c0), EC 5.3.1.-
   L-Lyxulose <=> L-Lyxose  (cytosol)
   Genes: EHKDKA_02235